One subsystem of AGORA2 Carnobacterium maltaricum LMA28, a genome-scale metabolic model of Carnobacterium maltaricum LMA28, version 2.01: 13 reactions and 13 genes.
Reactions are grouped by the subsystem they have in other AGORA2 strains.

- L-aspartate + ATP => 4-Phospho-L-aspartate + ADP in the cytoplasm. aspartate kinase, irreversible, encoded by BN424_RS03130 or BN424_RS11295.
- L-Aspartate 4-semialdehyde + NADP+ + phosphate <=> 4-Phospho-L-aspartate + H+ + NADPH in the cytoplasm. aspartate-semialdehyde dehydrogenase (EC 1.2.1.11), encoded by BN424_RS06555.
- S-Aminomethyldihydrolipoylprotein + 5,6,7,8-Tetrahydrofolate => Dihydrolipolprotein + 5,10-Methylenetetrahydrofolate + Ammonium in the cytoplasm. glycine cleavage complex (EC 2.1.2.10), encoded by unknown gene and BN424_RS04405.
- Dihydrolipolprotein + NAD+ => H+ + Lipoylprotein + NADH in the cytoplasm. glycine-cleavage complex (EC 1.8.1.4), encoded by (BN424_RS04405 and unknown genes and BN424_RS04405 and unknown gene).
- L-serine + 5,6,7,8-Tetrahydrofolate <=> Glycine + H2O + 5,10-Methylenetetrahydrofolate in the cytoplasm. Glycine Hydroxymethyltransferase, Reversible (EC 2.1.2.1), encoded by BN424_RS03640.
- L-homoserine + NAD+ <=> L-Aspartate 4-semialdehyde + H+ + NADH in the cytoplasm. homoserine dehydrogenase (NADH) (EC 1.1.1.3), encoded by BN424_RS11340.
- L-homoserine + NADP+ <=> L-Aspartate 4-semialdehyde + H+ + NADPH in the cytoplasm. homoserine dehydrogenase (NADPH) (EC 1.1.1.3), encoded by BN424_RS11340.
- ATP + L-homoserine => ADP + H+ + O-phosphonato-L-homoserine(2-) in the cytoplasm. homoserine kinase (EC 2.7.1.39), encoded by BN424_RS11335.
- H2O + O-phosphonato-L-homoserine(2-) => phosphate + L-threonine in the cytoplasm. Threonine Synthase (EC 4.2.3.1), encoded by BN424_RS01345.
- L-threonine => 2-Oxobutanoate + Ammonium in the cytoplasm. L-Threonine Deaminase (EC 4.3.1.19), encoded by BN424_RS16990.
- 3-Phospho-D-glycerate + NAD+ <=> 3-phosphonatooxypyruvate(3-) + H+ + NADH in the cytoplasm. 3-Phospho-D-glycerateNAD+ 2-oxidoreductase (EC 1.1.1.95), encoded by BN424_RS02370 or BN424_RS04045.
- H2O + O-Phospho-L-serine => phosphate + L-serine in the cytoplasm. Phosphoserine Phosphatase (L-Serine) (EC 3.1.3.3), encoded by BN424_RS01000.
- Pyruvate + L-serine <=> L-alanine + 3-hydroxypyruvate in the cytoplasm. serine-pyruvate aminotransferase (EC 2.6.1.51), encoded by BN424_RS08055 and BN424_RS08055.

Genes: BN424_RS06555, BN424_RS03130, BN424_RS11295, BN424_RS04405, BN424_RS03640, BN424_RS11340, BN424_RS11335, BN424_RS02370, BN424_RS04045, BN424_RS01000, BN424_RS08055, BN424_RS16990, BN424_RS01345

Subsystem: Glycine, serine, alanine, and threonine metabolism